MetaCyc:pseudouridine degradation in an organism or community that the file does not name
Subsystem of Model Exported from COBRA Toolbox (emilpaulitz/PCM), a genome-scale metabolic model of an organism or community that the file does not name. It holds 3 reactions.

1. uracil hydro-lyase (adding D-ribose 5-phosphate;pseudouridine-5'-phosphate-forming)
   2 H+, proton + D-Ribose 5-phosphate + Uracil -> H2O, water + Pseudouridine 5'-phosphate  (chloroplast)
   Note: Evidence and GPR from Uniprot or BRENDA

2. uracil hydro-lyase (adding D-ribose 5-phosphate;pseudouridine-5'-phosphate-forming) (reversible)
   H2O, water + Pseudouridine 5'-phosphate -> 2 H+, proton + D-Ribose 5-phosphate + Uracil  (chloroplast)
   Note: Evidence and GPR from Uniprot or BRENDA

3. ATP:pseudouridine 5'-phosphotransferase
   Adenosine 5-triphosphate + H+, proton + Pseudouridine -> Adenosine 5-diphosphate + Pseudouridine 5'-phosphate  (chloroplast)
   Note: Evidence and GPR from Uniprot or BRENDA